46679.0 (lanl/friendlyNets): Transport
Organism: Pseudomonas mucidolens
154 reactions and 275 genes.
The model file names no subsystems; reactions are grouped by the subsystem or pathway that their identifiers have in BiGG, VMH, KEGG or MetaCyc, so a group may be only a fragment of its pathway.

1. Transport of dicarboxylates, extracellular (rxn05561_c0), EC 2.A.56.-.-
   H+ [extracellular space] + Fumarate [extracellular space] ⇌ Fumarate [cytosol] + H+ [cytosol]
   Genes: SDU93079.1 or SDU90567.1 or SDU93210.1 or SDV05547.1 or SDU89340.1 or SDU85756.1

2. nitrite transport in via proton symport, reversible (rxn05625_c0)
   Nitrite [extracellular space] + H+ [extracellular space] ⇌ Nitrite [cytosol] + H+ [cytosol]
   Genes: SDU94519.1 or SDU94526.1 or SDV00489.1

3. Nitrate reductase (Menaquinol-8) (periplasm) (rxn09003_c0)
   2 H+ [cytosol] + Nitrate [cytosol] + Menaquinol 8 [cytosol] ⇌ H2O [cytosol] + 2 H+ [extracellular space] + Nitrite [cytosol] + Menaquinone 8 [cytosol]
   Genes: (SDU94544.1 and SDU94538.1 and SDU94551.1 and SDU94532.1) or SDV00518.1 or SDV00506.1

4. Nitrate reductase cytochrome-c type (2 protons translocated) (rxn14427_c0)
   Cytochrome-C-red [cytosol] + 3 H+ [extracellular space] + Nitrate [cytosol] ⇌ Cytochrome-C-ox [cytosol] + H2O [cytosol] + Nitrite [cytosol]
   Genes: SDU94538.1 or SDU94532.1 or SDU94544.1 or SDU94551.1 or SDV00512.1 or SDV00518.1 or SDV00506.1

5. ornithine transport via ABC system (rxn05156_c0), EC 3.6.3.21
   Ornithine [extracellular space] + H2O [cytosol] + ATP [cytosol] → Ornithine [cytosol] + ADP [cytosol] + Phosphate [cytosol] + H+ [cytosol]
   Genes: SDU82986.1 or SDU95572.1 or SDU85316.1 or SDU85323.1 or SDU85330.1

6. Urea transport via facilitate diffusion (rxn05667_c0)
   Urea [extracellular space] ⇌ Urea [cytosol]
   Genes: SDU86722.1

7. hydrogenase (ubiquinone-8: 2 protons) (periplasm) (rxn08734_c0), EC 1.18.99.1
   H2 [cytosol] + Ubiquinone-8 [cytosol] + 2 H+ [cytosol] → Ubiquinol-8 [cytosol] + 2 H+ [extracellular space]
   Genes: SDV12422.1

8. Transport of succinate, extracellular (rxn05654_c0), EC 2.A.56.-.-
   Succinate [extracellular space] + H+ [extracellular space] ⇌ Succinate [cytosol] + H+ [cytosol]
   Genes: SDU93079.1 or SDU90567.1 or SDU93210.1 or SDV05547.1 or SDU89340.1 or SDU85756.1

9. 4-Hydroxybenzoate transport via proton symport (rxn12549_c0)
   4-Hydroxybenzoate [extracellular space] + H+ [extracellular space] ⇌ H+ [cytosol] + 4-Hydroxybenzoate [cytosol]
   Genes: SDV04281.1

10. L-methionine R-oxide transport via ABC system (rxn05614_c0)
   L-methionine R-oxide [extracellular space] + H2O [cytosol] + ATP [cytosol] → L-methionine R-oxide [cytosol] + ADP [cytosol] + Phosphate [cytosol] + H+ [cytosol]
   Genes: (SDV08337.1 or SDV07588.1) and (SDV07579.1 or SDV08340.1 or SDV07617.1)

11. Lead (Pb+2) ABC transporter (rxn10344_c0)
   Pb [cytosol] + H2O [cytosol] + ATP [cytosol] → Pb [extracellular space] + ADP [cytosol] + Phosphate [cytosol] + H+ [cytosol]
   Genes: SDV10122.1 or SDU89748.1

12. D-xylose transport via ABC system (rxn05167_c0)
   Xylose [extracellular space] + H2O [cytosol] + ATP [cytosol] → Xylose [cytosol] + ADP [cytosol] + Phosphate [cytosol] + H+ [cytosol]
   Genes: SDU96600.1 or SDU89843.1 or SDU96607.1 or SDU89855.1 or SDU96613.1

13. glycine transport in/out via proton symport (rxn05582_c0), EC 2.A.3.1.-
   Glycine [extracellular space] + H+ [extracellular space] ⇌ Glycine [cytosol] + H+ [cytosol]
   Genes: SDU95691.1

14. phosphate ABC transporter permease protein (rxn11268_c0)
   PPi [cytosol] + H+ [cytosol] → PPi [extracellular space] + H+ [extracellular space]
   Genes: SDV02542.1

15. salicin transport via PEP:Pyr PTS (rxn05647_c0)
   Salicin [extracellular space] + Phosphoenolpyruvate [cytosol] ⇌ Salicin-6P [cytosol] + Pyruvate [cytosol]
   Genes: SDV03562.1 or SDU81889.1 or SDV03615.1

16. D-glucosamine transport via PEP:Pyr PTS (rxn05569_c0)
   GLUM [extracellular space] + Phosphoenolpyruvate [cytosol] ⇌ D-Glucosamine phosphate [cytosol] + Pyruvate [cytosol]
   Genes: SDV03562.1 or SDU81889.1 or SDV03615.1

17. D-fructose transport via PEP:Pyr PTS (rxn05560_c0)
   D-Fructose [extracellular space] + Phosphoenolpyruvate [cytosol] ⇌ D-fructose-1-phosphate [cytosol] + Pyruvate [cytosol]
   Genes: SDU81904.1 or SDU81904.1 or SDU81889.1 or SDV03562.1 or SDU81889.1 or SDV03615.1

18. mannitol transport via PEP:Pyr PTS (rxn05617_c0)
   D-Mannitol [extracellular space] + Phosphoenolpyruvate [cytosol] ⇌ D-mannitol-1-phosphate [cytosol] + Pyruvate [cytosol]
   Genes: SDV03562.1 or SDU81889.1 or SDV03615.1

19. maltose transport via PEP:Pyr PTS (rxn05607_c0)
   Maltose [extracellular space] + Phosphoenolpyruvate [cytosol] ⇌ maltose-6-phosphate [cytosol] + Pyruvate [cytosol]
   Genes: SDV03562.1 or SDU81889.1 or SDV03615.1

20. sucrose transport via PEP:Pyr PTS (rxn05655_c0)
   Sucrose [extracellular space] + Phosphoenolpyruvate [cytosol] ⇌ 6-Phosphosucrose [cytosol] + Pyruvate [cytosol]
   Genes: SDV03562.1 or SDU81889.1 or SDV03615.1

21. Galactitol transport via PEP:Pyr PTS (rxn05567_c0)
   Dulcose [extracellular space] + Phosphoenolpyruvate [cytosol] ⇌ Galactitol 1-phosphate [cytosol] + Pyruvate [cytosol]
   Genes: SDV03562.1 or SDU81889.1 or SDV03615.1

22. N-Acetyl-D-glucosamine transport via PEP:Pyr PTS (rxn05485_c0)
   N-Acetyl-D-glucosamine [extracellular space] + Phosphoenolpyruvate [cytosol] ⇌ Pyruvate [cytosol] + N-Acetyl-D-glucosamine 6-phosphate [cytosol]
   Genes: SDV03562.1 or SDU81889.1 or SDV03615.1

23. arbutin transport via PEP:Pyr PTS (rxn05501_c0)
   Ursin [extracellular space] + Phosphoenolpyruvate [cytosol] ⇌ Arbutin-6P [cytosol] + Pyruvate [cytosol]
   Genes: SDV03562.1 or SDU81889.1 or SDV03615.1

24. D-sorbitol transport via PEP:Pyr PTS (periplasm) (rxn09242_c0)
   Sorbitol [extracellular space] + Phosphoenolpyruvate [cytosol] ⇌ Sorbitol 6-phosphate [cytosol] + Pyruvate [cytosol]
   Genes: SDV03562.1 or SDU81889.1 or SDV03615.1

25. D-mannose transport via PEP:Pyr PTS (rxn05610_c0)
   D-Mannose [extracellular space] + Phosphoenolpyruvate [cytosol] ⇌ D-mannose-6-phosphate [cytosol] + Pyruvate [cytosol]
   Genes: SDV03562.1 or SDU81889.1 or SDV03615.1

26. D-glucose transport via PEP:Pyr PTS (rxn05226_c0)
   D-Glucose [extracellular space] + Phosphoenolpyruvate [cytosol] ⇌ Pyruvate [cytosol] + D-glucose-6-phosphate [cytosol]
   Genes: SDV03562.1 or SDU81889.1 or SDV03615.1 or SDV03562.1 or SDU81889.1 or SDV03615.1 or SDV03615.1

27. trehalose transport via PEP:Pyr PTS (rxn02005_c0)
   TRHL [extracellular space] + Phosphoenolpyruvate [cytosol] ⇌ Pyruvate [cytosol] + Trehalose 6-phosphate [cytosol]
   Genes: SDV03635.1 or SDV03562.1 or SDU81889.1 or SDV03615.1 or SDV03635.1

28. Cadmium-translocating P-type ATPase (rxn05516_c0), EC 3.6.3.3, 3.6.3.46, 3.A.3.-.-
   Cd2+ [cytosol] + H2O [cytosol] + ATP [cytosol] → Cd2+ [extracellular space] + ADP [cytosol] + Phosphate [cytosol] + H+ [cytosol]
   Genes: SDV10122.1 or SDU89748.1

29. Cob(1)alamin transport via ABC system (periplasm) (rxn08192_c0), EC 3.6.3.33
   Cbl [extracellular space] + H2O [cytosol] + ATP [cytosol] → Cbl [cytosol] + ADP [cytosol] + Phosphate [cytosol] + H+ [cytosol]
   Genes: (SDV11780.1 and SDV03957.1) or SDV11775.1 or SDV03951.1 or SDV03962.1

30. INSt2r (rxn05316_c0)
   Inosine [extracellular space] + H+ [extracellular space] ⇌ Inosine [cytosol] + H+ [cytosol]
   Genes: SDU99748.1

31. H2Ot5 (rxn05319_c0)
   H2O [cytosol] → H2O [extracellular space]
   Genes: SDU94096.1 or SDV01535.1

32. Na+/glutamate symport (rxn05298_c0)
   L-Glutamate [extracellular space] + Na+ [extracellular space] ⇌ L-Glutamate [cytosol] + Na+ [cytosol]
   Genes: SDU88192.1

33. GLUt2 (rxn05297_c0)
   L-Glutamate [extracellular space] + H+ [extracellular space] ⇌ L-Glutamate [cytosol] + H+ [cytosol]
   Genes: SDU88192.1 or SDV08232.1 or SDV08232.1

34. Urea-ABC transport (rxn05157_c0)
   H2O [cytosol] + ATP [cytosol] + Urea [extracellular space] → ADP [cytosol] + Phosphate [cytosol] + H+ [cytosol] + Urea [cytosol]
   Genes: SDV06073.1 or SDV06078.1 or SDV06066.1 or SDV06068.1 or SDV06061.1

35. Transport of cytidine, extracellular (rxn05198_c0)
   Cytidine [extracellular space] + H+ [extracellular space] ⇌ Cytidine [cytosol] + H+ [cytosol]
   Genes: SDU99748.1

36. calcium transport in/out via proton antiporter (rxn05514_c0), EC 2.A.19.-.-
   Ca2+ [cytosol] + H+ [extracellular space] ⇌ Ca2+ [extracellular space] + H+ [cytosol]
   Genes: SDV05812.1

37. glycerol-3-phosphate transport in via proton symport (rxn05578_c0)
   Glycerol-3-phosphate [extracellular space] + H+ [extracellular space] ⇌ H+ [cytosol] + Glycerol-3-phosphate [cytosol]
   Genes: SDV09799.1 or SDV04911.1

38. NAD(P) transhydrogenase (periplasm) (rxn09295_c0), EC 1.6.1.1
   NADH [cytosol] + NADP [cytosol] + 2 H+ [extracellular space] ⇌ NAD [cytosol] + NADPH [cytosol] + 2 H+ [cytosol]
   Genes: SDV08160.1 or SDV08155.1 or SDU87473.1 or SDV08150.1

39. nonpolar-amino-acid-transporting ATPase (rxn05161_c0), EC 3.6.3.22
   L-Leucine [extracellular space] + H2O [cytosol] + ATP [cytosol] → L-Leucine [cytosol] + ADP [cytosol] + Phosphate [cytosol] + H+ [cytosol]
   Genes: SDU97469.1 or SDU89447.1 or SDU89576.1 or SDU89455.1 or SDU97476.1 or SDU89569.1 or SDV02606.1 or SDV02625.1 or SDV02612.1 or SDV02619.1 or SDV02599.1

40. Transport of thymidine, extracellular (rxn05200_c0)
   Thymidine [extracellular space] + H+ [extracellular space] ⇌ Thymidine [cytosol] + H+ [cytosol]
   Genes: SDU99748.1

41. oligopeptide-transporting ATPase (rxn05539_c0), EC 3.6.3.23, 3.A.1.5.-
   Cys-Gly [extracellular space] + H2O [cytosol] + ATP [cytosol] → Cys-Gly [cytosol] + ADP [cytosol] + Phosphate [cytosol] + H+ [cytosol]
   Genes: SDU82039.1 or SDU82020.1 or SDU82031.1 or SDU82048.1 or SDU82063.1 or SDU82012.1

42. transport of (r)-3-hydroxybutanoate [extraorganism-cytosol](passive) (rxn12405_c0)
   (R)-3-Hydroxybutanoate [extracellular space] ⇌ (R)-3-Hydroxybutanoate [cytosol]
   Genes: SDU97884.1 or SDU97547.1

43. Ammonia transport via diffusion (rxn05466_c0)
   NH3 [extracellular space] ⇌ NH3 [cytosol]
   Genes: SDU98833.1 or SDV09583.1

44. nickel transport via ABC system (rxn05174_c0), EC 3.6.3.24, 7.2.2.i
   Ni2+ [extracellular space] + H2O [cytosol] + ATP [cytosol] → Ni2+ [cytosol] + ADP [cytosol] + Phosphate [cytosol] + H+ [cytosol]
   Genes: SDU93515.1 or SDU95761.1 or SDU97870.1 or SDU95768.1 or SDU88381.1 or SDU95774.1 or SDU97865.1 or SDU88366.1 or SDU95786.1

45. hexanesulfonate transport via ABC system (rxn05585_c0)
   hexanesulfonate [extracellular space] + H2O [cytosol] + ATP [cytosol] → hexanesulfonate [cytosol] + ADP [cytosol] + Phosphate [cytosol] + H+ [cytosol]
   Genes: (SDU97637.1 and SDU97599.1) or SDV09935.1 or SDV09940.1 or SDV09927.1

46. transport of malonate [extraorganism-cytosol](secondary symport) (rxn12432_c0)
   Malonate [extracellular space] + Na+ [extracellular space] ⇌ Malonate [cytosol] + Na+ [cytosol]
   Genes: SDV10464.1 and SDV10460.1

47. potassium irreversible transport via proton symporter (rxn05595_c0), EC 2.A.37.-.-
   K+ [extracellular space] + H+ [extracellular space] ⇌ K+ [cytosol] + H+ [cytosol]
   Genes: SDU84054.1 or SDV08570.1 or SDV05519.1 or SDU84850.1

48. NMN permease (periplasm) (rxn08995_c0)
   Nicotinamide ribonucleotide [extracellular space] ⇌ Nicotinamide ribonucleotide [cytosol]
   Genes: SDU96007.1

49. phosphate-transporting ATPase (rxn05145_c0), EC 3.6.3.27, 3.A.1.7.-, 7.3.2.1
   Phosphate [extracellular space] + H2O [cytosol] + ATP [cytosol] → ADP [cytosol] + 2 Phosphate [cytosol] + H+ [cytosol]
   Genes: SDU96809.1 or SDV09164.1 or SDV09156.1 or SDU96821.1 or SDU96815.1 or SDV09160.1 or SDV09168.1 or SDU96803.1 or SDV09343.1

50. Proline-specific permease (rxn05564_c0)
   GABA [extracellular space] + H+ [extracellular space] ⇌ GABA [cytosol] + H+ [cytosol]
   Genes: SDV07276.1

51. nonpolar-amino-acid-transporting ATPase (rxn05219_c0), EC 3.6.3.22
   L-Methionine [extracellular space] + H2O [cytosol] + ATP [cytosol] → ADP [cytosol] + Phosphate [cytosol] + L-Methionine [cytosol] + H+ [cytosol]
   Genes: SDV08332.1 or SDV07583.1 or ((SDV08337.1 or SDV07588.1) and (SDV07579.1 or SDV08340.1 or SDV07617.1))

52. cytochrome oxidase bo3 (ubiquinol-8: 2.5 protons) (rxn10113_c0)
   0.5 O2 [cytosol] + 2.5 H+ [cytosol] + Ubiquinol-8 [cytosol] → H2O [cytosol] + 2.5 H+ [extracellular space] + Ubiquinone-8 [cytosol]
   Genes: (SDV12426.1 and SDV12422.1) or SDV04110.1 or SDU86847.1 or SDV04127.1 or (SDU82170.1 and SDU82179.1) or SDV04116.1 or SDV04122.1

53. Transport of citrate, extracellular (rxn05211_c0), EC 2.A.1.6.-
   Citrate [extracellular space] + H+ [extracellular space] ⇌ Citrate [cytosol] + H+ [cytosol]
   Genes: SDV08188.1

54. Transport of deoxyadenosine, extracellular (rxn05317_c0)
   Deoxyadenosine [extracellular space] + H+ [extracellular space] ⇌ Deoxyadenosine [cytosol] + H+ [cytosol]
   Genes: SDU99748.1

55. zinc transport via ABC system (rxn05150_c0), EC 3.A.1.15.-, 7.2.2.s
   Zn2+ [extracellular space] + H2O [cytosol] + ATP [cytosol] → Zn2+ [cytosol] + ADP [cytosol] + Phosphate [cytosol] + H+ [cytosol]
   Genes: SDV08314.1 or SDV08852.1 or SDV08306.1 or SDV08844.1 or SDV08319.1 or SDV08847.1

56. FE3t4 (rxn05292_c0)
   fe3 [extracellular space] → fe3 [cytosol]
   Genes: (SDU95880.1 or SDU95866.1) and SDU95873.1

57. Uridine permease (rxn05199_c0)
   Uridine [extracellular space] + H+ [extracellular space] ⇌ H+ [cytosol] + Uridine [cytosol]
   Genes: SDU99748.1

58. Hexadecanoate transport via proton symport (rxn10162_c0)
   Palmitate [extracellular space] + H+ [extracellular space] ⇌ H+ [cytosol] + Palmitate [cytosol]
   Genes: SDU92884.1 or SDU86084.1

59. ATP phosphohydrolase (polar-amino-acid-importing) (rxn05164_c0), EC 3.6.3.21
   L-Histidine [extracellular space] + H2O [cytosol] + ATP [cytosol] → ADP [cytosol] + Phosphate [cytosol] + H+ [cytosol] + L-Histidine [cytosol]
   Genes: SDU82986.1 or SDV07031.1 or SDU91820.1 or SDV07041.1 or SDV07036.1

60. ethanesulfonate transport via ABC system (rxn05552_c0)
   ethanesulfonate [extracellular space] + H2O [cytosol] + ATP [cytosol] → ethanesulfonate [cytosol] + ADP [cytosol] + Phosphate [cytosol] + H+ [cytosol]
   Genes: (SDU97637.1 and SDU97599.1) or SDV09935.1 or SDV09940.1 or SDV09927.1

61. ATP phosphohydrolase (taurine-importing) (rxn05172_c0), EC 3.6.3.36, 3.A.1.17.-
   Taurine [extracellular space] + H2O [cytosol] + ATP [cytosol] → Taurine [cytosol] + ADP [cytosol] + Phosphate [cytosol] + H+ [cytosol]
   Genes: SDV08053.1 or (SDU97637.1 and SDU97599.1) or SDV08062.1 or SDV08058.1

62. D-serine transport via proton symport (rxn05649_c0), EC 2.A.3.1.-
   D-Serine [extracellular space] + H+ [extracellular space] ⇌ D-Serine [cytosol] + H+ [cytosol]
   Genes: SDU95691.1

63. spermidine transport via ABC system (rxn05175_c0), EC 3.6.3.31
   Spermidine [extracellular space] + H2O [cytosol] + ATP [cytosol] → Spermidine [cytosol] + ADP [cytosol] + Phosphate [cytosol] + H+ [cytosol]
   Genes: (SDV09985.1 and SDV09990.1 and SDU97267.1 and SDV09981.1) or SDV11264.1 or SDV11268.1 or SDU95678.1 or SDV11259.1 or SDV11254.1

64. SERt2 (rxn05307_c0), EC 2.A.42.-.-
   L-Serine [extracellular space] + H+ [extracellular space] ⇌ L-Serine [cytosol] + H+ [cytosol]
   Genes: SDU93137.1 or SDU95691.1

65. D-methionine transport via ABC system (rxn05183_c0), EC 7.4.2.j
   D-Methionine [extracellular space] + H2O [cytosol] + ATP [cytosol] → D-Methionine [cytosol] + ADP [cytosol] + Phosphate [cytosol] + H+ [cytosol]
   Genes: (SDV08337.1 or SDV07588.1) and (SDV07579.1 or SDV08340.1 or SDV07617.1)

66. Aspartate-H+ symport (rxn05217_c0)
   L-Aspartate [extracellular space] + H+ [extracellular space] ⇌ L-Aspartate [cytosol] + H+ [cytosol]
   Genes: SDV08232.1 or SDV08232.1

67. Gly-Cys ABC transporters (rxn12848_c0), EC 3.A.1.5.-
   Gly-Cys [extracellular space] + H2O [cytosol] + ATP [cytosol] → ADP [cytosol] + Phosphate [cytosol] + H+ [cytosol] + Gly-Cys [cytosol]
   Genes: SDU88373.1

68. putrescine transport via ABC system (rxn05163_c0), EC 3.6.3.31
   Putrescine [extracellular space] + H2O [cytosol] + ATP [cytosol] → ADP [cytosol] + Phosphate [cytosol] + H+ [cytosol] + Putrescine [cytosol]
   Genes: (SDV09985.1 and SDV09990.1 and SDU97267.1 and SDV09981.1) or SDV11264.1 or SDU89965.1 or SDV09976.1 or SDV09972.1 or SDV11268.1 or SDU95678.1 or SDV11259.1 or SDV11254.1

69. Xanthine ion-coupled transport (rxn05202_c0), EC 2.A.40.-.-
   XAN [extracellular space] + H+ [extracellular space] ⇌ H+ [cytosol] + XAN [cytosol]
   Genes: SDU99882.1 or SDU93961.1

70. NADH dehydrogenase (ubiquinone-8 & 3.5 protons) (rxn10122_c0), EC 1.6.5.3
   NADH [cytosol] + 4.5 H+ [cytosol] + Ubiquinone-8 [cytosol] ⇌ NAD [cytosol] + 3.5 H+ [extracellular space] + Ubiquinol-8 [cytosol]
   Genes: SDU91163.1 and SDU91108.1 and SDU91178.1 and SDU91140.1 and SDU91163.1 and SDU91152.1 and SDU91171.1 and SDU91127.1 and SDU91120.1 and SDU91101.1 and SDU91134.1 and SDU91157.1 and SDU91114.1 and SDU91146.1

71. L-arabinose transport via ABC system (rxn05173_c0)
   L-Arabinose [extracellular space] + H2O [cytosol] + ATP [cytosol] → L-Arabinose [cytosol] + ADP [cytosol] + Phosphate [cytosol] + H+ [cytosol]
   Genes: SDU96541.1 or SDV01186.1 or SDV01179.1 or SDU96537.1 or SDU96529.1 or SDV01172.1

72. ATP phosphohydrolase (vitamin B12-importing) (rxn05515_c0), EC 3.6.3.33
   Vitamin B12r [extracellular space] + H2O [cytosol] + ATP [cytosol] → Vitamin B12r [cytosol] + ADP [cytosol] + Phosphate [cytosol] + H+ [cytosol]
   Genes: SDV03957.1

73. Heme transport via ABC system (rxn05148_c0)
   Heme [extracellular space] + H2O [cytosol] + ATP [cytosol] → ADP [cytosol] + Phosphate [cytosol] + Heme [cytosol] + H+ [cytosol]
   Genes: SDU86625.1 or SDU86610.1 or SDU86632.1 or SDU86618.1

74. D-alanine transport via proton symport (rxn05494_c0), EC 2.A.3.1.-
   D-Alanine [extracellular space] + H+ [extracellular space] ⇌ H+ [cytosol] + D-Alanine [cytosol]
   Genes: SDU95691.1 or SDU95691.1

75. D-galactose transport in via proton symport (rxn05566_c0)
   Galactose [extracellular space] + H+ [extracellular space] ⇌ Galactose [cytosol] + H+ [cytosol]
   Genes: SDU94475.1

76. cytosine transport in via proton symport (rxn05527_c0)
   Cytosine [extracellular space] + H+ [extracellular space] ⇌ H+ [cytosol] + Cytosine [cytosol]
   Genes: SDU90023.1 and (SDU96950.1 or SDV01231.1)

77. ATP phosphohydrolase (polar-amino-acid-importing) (rxn05152_c0), EC 3.6.3.21
   H2O [cytosol] + ATP [cytosol] + L-Aspartate [extracellular space] → ADP [cytosol] + Phosphate [cytosol] + L-Aspartate [cytosol] + H+ [cytosol]
   Genes: SDU83635.1 or SDU83648.1 or SDU83642.1 or SDU83653.1 or SDV10492.1

78. D-galactonate transport via proton symport (periplasm) (rxn08578_c0)
   D-Galactonate [extracellular space] + H+ [extracellular space] ⇌ H+ [cytosol] + D-Galactonate [cytosol]
   Genes: SDV08484.1

79. K(+)-importing ATPase (rxn08762_c0), EC 3.6.3.10, 3.6.3.12, 7.2.2.d
   H2O [cytosol] + ATP [cytosol] + K+ [extracellular space] → ADP [cytosol] + Phosphate [cytosol] + H+ [cytosol] + K+ [cytosol]
   Genes: SDU99243.1 or SDU99230.1 or SDU99237.1

80. iron (II) transport via diffusion (extracellular to periplasm) (rxn08475_c0)
   Fe2+ [cytosol] ⇌ Fe2+ [extracellular space]
   Genes: SDU95860.1

81. Maltose-ABC transport (rxn05170_c0), EC 3.6.3.18, 3.6.3.19, 3.A.1.1.-
   H2O [cytosol] + ATP [cytosol] + Maltose [extracellular space] → ADP [cytosol] + Phosphate [cytosol] + H+ [cytosol] + Maltose [cytosol]
   Genes: SDU87384.1 or SDU87390.1

82. acetoacetate transport via proton symport (rxn05484_c0)
   Acetoacetate [extracellular space] + H+ [extracellular space] ⇌ H+ [cytosol] + Acetoacetate [cytosol]
   Genes: SDV05054.1

83. Butyrate transport via proton symport, reversible (rxn05683_c0)
   Butyrate [extracellular space] + H+ [extracellular space] ⇌ Butyrate [cytosol] + H+ [cytosol]
   Genes: SDV05054.1

84. L-lactate reversible transport via proton symport (rxn05602_c0)
   L-Lactate [extracellular space] + H+ [extracellular space] ⇌ H+ [cytosol] + L-Lactate [cytosol]
   Genes: SDV05428.1 or SDU88550.1

85. ATP phosphohydrolase (polar-amino-acid-importing) (rxn05146_c0), EC 3.6.3.21
   H2O [cytosol] + ATP [cytosol] + L-Glutamate [extracellular space] → ADP [cytosol] + Phosphate [cytosol] + L-Glutamate [cytosol] + H+ [cytosol]
   Genes: SDU83635.1 or SDU83648.1 or SDU83642.1 or SDU83653.1 or SDV10492.1

86. Isethionate transport via ABC system (rxn05594_c0)
   Isethionate [extracellular space] + H2O [cytosol] + ATP [cytosol] → Isethionate [cytosol] + ADP [cytosol] + Phosphate [cytosol] + H+ [cytosol]
   Genes: (SDU97637.1 and SDU97599.1) or SDV09935.1 or SDV09940.1 or SDV09927.1

87. butanesulfonate transport via ABC system (rxn05512_c0)
   butanesulfonate [extracellular space] + H2O [cytosol] + ATP [cytosol] → ADP [cytosol] + Phosphate [cytosol] + H+ [cytosol] + butanesulfonate [cytosol]
   Genes: (SDU97637.1 and SDU97599.1) or SDV09935.1 or SDV09940.1 or SDV09927.1

88. ecotine transport in via ABC system (rxn05550_c0)
   Ectoine [extracellular space] + H2O [cytosol] + ATP [cytosol] → Ectoine [cytosol] + ADP [cytosol] + Phosphate [cytosol] + H+ [cytosol]
   Genes: SDV11801.1 or SDV11805.1 or SDV11810.1 or SDV11815.1

89. Glycine betaine transport via ABC system (rxn05181_c0), EC 3.A.1.12.-
   BET [extracellular space] + H2O [cytosol] + ATP [cytosol] → ADP [cytosol] + Phosphate [cytosol] + H+ [cytosol] + BET [cytosol]
   Genes: SDU86810.1 or SDU97746.1 or SDU97753.1 or SDU97760.1

90. Glycine betaine transport via proton symport, reversible (rxn05579_c0), EC 2.A.1.6.-
   H+ [extracellular space] + BET [extracellular space] ⇌ H+ [cytosol] + BET [cytosol]
   Genes: SDU89311.1 or SDU89150.1 or SDV09151.1

91. Inorganic phosphate transporter (rxn05312_c0), EC 2.A.20.-.-
   Phosphate [cytosol] + H+ [cytosol] → Phosphate [extracellular space] + H+ [extracellular space]
   Genes: SDV02542.1

92. L-tryptophan transport in via proton symport (rxn05663_c0), EC 2.A.3.1.-
   L-Tryptophan [extracellular space] + H+ [extracellular space] ⇌ L-Tryptophan [cytosol] + H+ [cytosol]
   Genes: SDU84804.1 or SDV05678.1

93. sulfate-transporting ATPase (rxn05153_c0), EC 3.6.3.25
   Sulfate [extracellular space] + H2O [cytosol] + ATP [cytosol] → ADP [cytosol] + Phosphate [cytosol] + Sulfate [cytosol] + H+ [cytosol]
   Genes: SDV07672.1 and SDV07668.1 and SDV07662.1 and (SDU86704.1 or SDV07676.1)

94. sulfate transport in via proton symport (rxn05651_c0), EC 2.A.53.-.-
   Sulfate [extracellular space] + H+ [extracellular space] ⇌ Sulfate [cytosol] + H+ [cytosol]
   Genes: SDV08523.1 or SDV05628.1

95. Proton sodium antiport (rxn05209_c0)
   H+ [cytosol] + Na+ [extracellular space] ⇌ H+ [extracellular space] + Na+ [cytosol]
   Genes: SDV03086.1 or SDV03086.1 or SDV04248.1 or SDU85639.1

96. Tetradecanoate transport via proton symport (rxn10163_c0)
   Myristic acid [extracellular space] + H+ [extracellular space] ⇌ H+ [cytosol] + Myristic acid [cytosol]
   Genes: SDU92884.1 or SDU86084.1

97. D-glucarate transport via proton symport, reversible (rxn05572_c0), EC 2.A.3.1.-
   D-Glucarate [extracellular space] + H+ [extracellular space] ⇌ H+ [cytosol] + D-Glucarate [cytosol]
   Genes: SDU82234.1

98. phosphonate-transporting ATPase (rxn13892_c0), EC 3.6.3.28, 7.3.2.2
   Phosphonate [extracellular space] + H2O [cytosol] + ATP [cytosol] → Phosphonate [cytosol] + ADP [cytosol] + Phosphate [cytosol] + H+ [cytosol]
   Genes: SDV04895.1 or SDV04889.1 or SDV04900.1

99. manganese transport in via proton symport (rxn05618_c0), EC 2.A.55.-.-
   Mn2+ [extracellular space] + H+ [extracellular space] → Mn2+ [cytosol] + H+ [cytosol]
   Genes: SDU89077.1 or SDU98192.1

100. cobalt (Co+2) transport via diffusion (extracellular to periplasm) (rxn08241_c0)
   Co2+ [cytosol] ⇌ Co2+ [extracellular space]
   Genes: SDU85185.1 or SDV00558.1 or SDV01029.1

101. Guanosine ion-coupled transport (rxn05204_c0)
   Guanosine [extracellular space] + H+ [extracellular space] ⇌ H+ [cytosol] + Guanosine [cytosol]
   Genes: SDU99748.1

102. L-methionine S-oxide transport via ABC system (rxn05613_c0)
   L-Methionine S-oxide [extracellular space] + H2O [cytosol] + ATP [cytosol] → ADP [cytosol] + Phosphate [cytosol] + H+ [cytosol] + L-Methionine S-oxide [cytosol]
   Genes: (SDV08337.1 or SDV07588.1) and (SDV07579.1 or SDV08340.1 or SDV07617.1)

103. Transport of a-ketoglutarate, extracellular (rxn05493_c0), EC 2.A.1.6.-
   2-Oxoglutarate [extracellular space] + H+ [extracellular space] ⇌ 2-Oxoglutarate [cytosol] + H+ [cytosol]
   Genes: SDU84311.1

104. Mercury (Hg+2) ABC transporter (periplasm) (rxn08715_c0)
   Hg2+ [cytosol] + H2O [cytosol] + ATP [cytosol] → Hg2+ [extracellular space] + ADP [cytosol] + Phosphate [cytosol] + H+ [cytosol]
   Genes: SDV10122.1 or SDU89748.1

105. ethanolamine transport in/out via proton symport (rxn05551_c0), EC 2.A.3.5.-
   Aminoethanol [extracellular space] + H+ [extracellular space] ⇌ H+ [cytosol] + Aminoethanol [cytosol]
   Genes: SDV12019.1

106. D-malate transport in via proton symport (rxn05603_c0)
   D-Malate [extracellular space] + H+ [extracellular space] ⇌ D-Malate [cytosol] + H+ [cytosol]
   Genes: SDU89340.1 or SDU85756.1

107. cysteate transport via ABC system (rxn05599_c0)
   L-Cysteate [extracellular space] + H2O [cytosol] + ATP [cytosol] → L-Cysteate [cytosol] + ADP [cytosol] + Phosphate [cytosol] + H+ [cytosol]
   Genes: SDU97637.1 and SDU97599.1

108. nitrate transport in via proton symport (rxn05627_c0)
   Nitrate [extracellular space] + H+ [extracellular space] ⇌ H+ [cytosol] + Nitrate [cytosol]
   Genes: SDU94519.1 or SDU94526.1 or SDV00489.1

109. Nitrate reductase (Ubiquinol-8) (periplasm) (rxn09001_c0), EC 1.7.99.4
   2 H+ [cytosol] + Nitrate [cytosol] + Ubiquinol-8 [cytosol] → H2O [cytosol] + 2 H+ [extracellular space] + Nitrite [cytosol] + Ubiquinone-8 [cytosol]
   Genes: (SDU94544.1 and SDU94538.1 and SDU94551.1 and SDU94532.1) or SDV00518.1

110. phosphate transport in/out via three Na+ symporter (rxn05313_c0), EC 2.A.58.-.-
   Phosphate [extracellular space] + 3 Na+ [extracellular space] ⇌ Phosphate [cytosol] + 3 Na+ [cytosol]
   Genes: SDV08196.1

111. Carnitine-ABC transport (rxn05180_c0)
   Carnitine [extracellular space] + H2O [cytosol] + ATP [cytosol] → ADP [cytosol] + Phosphate [cytosol] + H+ [cytosol] + Carnitine [cytosol]
   Genes: SDV10743.1

112. ATP phosphohydrolase (polar-amino-acid-importing) (rxn05154_c0), EC 3.6.3.21, 3.A.1.3.-
   L-Arginine [extracellular space] + H2O [cytosol] + ATP [cytosol] → ADP [cytosol] + Phosphate [cytosol] + L-Arginine [cytosol] + H+ [cytosol]
   Genes: SDU95572.1 or SDU85316.1 or SDU85323.1 or SDU85330.1

113. MOPS transport via ABC system (rxn05620_c0)
   MOPS [extracellular space] + H2O [cytosol] + ATP [cytosol] → MOPS [cytosol] + ADP [cytosol] + Phosphate [cytosol] + H+ [cytosol]
   Genes: SDU97637.1 and SDU97599.1

114. cytochrome oxidase bd (menaquinol-8: 2 protons) (periplasm) (rxn08287_c0)
   0.5 O2 [cytosol] + 2 H+ [cytosol] + Menaquinol 8 [cytosol] → H2O [cytosol] + 2 H+ [extracellular space] + Menaquinone 8 [cytosol]
   Genes: SDV12422.1 or SDU82179.1 or SDV04127.1 or SDV04116.1 or SDU82170.1 or SDV12426.1 or SDU86847.1 or SDV04110.1 or SDV04122.1

115. monosaccharide-transporting ATPase (rxn05160_c0), EC 3.6.3.17
   D-Ribose [extracellular space] + H2O [cytosol] + ATP [cytosol] → ADP [cytosol] + Phosphate [cytosol] + H+ [cytosol] + D-Ribose [cytosol]
   Genes: SDU88894.1 or SDU88909.1 or SDU88930.1 or SDU88901.1

116. sulfoacetate transport via ABC system (rxn05656_c0)
   Sulfoacetate [extracellular space] + H2O [cytosol] + ATP [cytosol] → ADP [cytosol] + Phosphate [cytosol] + H+ [cytosol] + Sulfoacetate [cytosol]
   Genes: (SDU97637.1 and SDU97599.1) or SDV09935.1 or SDV09940.1 or SDV09927.1

117. cytochrome-c oxidase (H+/e- = 2) (rxn10043_c0), EC 1.9.3.1
   0.5 O2 [cytosol] + 6 H+ [cytosol] + 2 Cytochrome c2+ [cytosol] → H2O [cytosol] + 4 H+ [extracellular space] + 2 Cytochrome c3+ [cytosol]
   Genes: SDV08383.1 and SDV08388.1 and SDV08374.1

118. thiosulfate transport via ABC system (rxn05176_c0), EC 3.6.3.25, 7.3.2.d
   H2S2O3 [extracellular space] + H2O [cytosol] + ATP [cytosol] → ADP [cytosol] + Phosphate [cytosol] + H+ [cytosol] + H2S2O3 [cytosol]
   Genes: SDV07662.1 or SDU86704.1 or SDV07676.1

119. TYRt6 (rxn05301_c0), EC 2.A.3.1.-
   L-Tyrosine [extracellular space] + H+ [extracellular space] ⇌ H+ [cytosol] + L-Tyrosine [cytosol]
   Genes: SDU84804.1 or SDV05678.1

120. nonpolar-amino-acid-transporting ATPase (rxn05179_c0), EC 3.6.3.22
   L-Isoleucine [extracellular space] + H2O [cytosol] + ATP [cytosol] → ADP [cytosol] + Phosphate [cytosol] + H+ [cytosol] + L-Isoleucine [cytosol]
   Genes: SDV02625.1 or SDV02612.1 or SDV02619.1 or SDV02599.1 or SDU89569.1 or SDV02606.1

121. Vitamin ABC transport (rxn05187_c0)
   Vitamin B12 [extracellular space] + H2O [cytosol] + ATP [cytosol] → Vitamin B12 [cytosol] + ADP [cytosol] + Phosphate [cytosol] + H+ [cytosol]
   Genes: SDV03951.1 or SDV11775.1 or SDV03957.1 or SDV03962.1

122. choline transport via proton symport (periplasm) (rxn08213_c0)
   Choline [extracellular space] + H+ [extracellular space] ⇌ H+ [cytosol] + Choline [cytosol]
   Genes: SDV07538.1 or SDV10691.1 or SDU85620.1

123. methanesulfonate transport via ABC system (rxn05621_c0)
   methanesulfonate [extracellular space] + H2O [cytosol] + ATP [cytosol] → ADP [cytosol] + Phosphate [cytosol] + H+ [cytosol] + methanesulfonate [cytosol]
   Genes: (SDU97637.1 and SDU97599.1) or SDV09935.1 or SDV09940.1 or SDV09927.1

124. Uracil permease (rxn05197_c0), EC 2.A.40.-.-
   Uracil [extracellular space] + H+ [extracellular space] ⇌ H+ [cytosol] + Uracil [cytosol]
   Genes: SDU82566.1 or SDU82566.1

125. nonpolar-amino-acid-transporting ATPase (rxn05168_c0), EC 3.6.3.22
   L-Valine [extracellular space] + H2O [cytosol] + ATP [cytosol] → ADP [cytosol] + Phosphate [cytosol] + H+ [cytosol] + L-Valine [cytosol]
   Genes: SDV02625.1 or SDV02612.1 or SDV02619.1 or SDV02599.1 or SDU89569.1 or SDV02606.1

126. Octadecanoate transport via proton symport (rxn10161_c0)
   ocdca [extracellular space] + H+ [extracellular space] ⇌ H+ [cytosol] + ocdca [cytosol]
   Genes: SDU92884.1 or SDU86084.1

127. Potassium uptake (rxn05206_c0), EC 1.A.1.-.-
   K+ [extracellular space] ⇌ K+ [cytosol]
   Genes: SDU87422.1 or SDU94910.1

128. PHEt6 (rxn05306_c0), EC 2.A.3.1.-
   L-Phenylalanine [extracellular space] + H+ [extracellular space] ⇌ L-Phenylalanine [cytosol] + H+ [cytosol]
   Genes: (SDU84804.1 or SDV05678.1) and SDV05651.1

129. Maltose permease MAL31 (rxn05605_c0), EC 2.A.56.-.-
   L-Malate [extracellular space] + H+ [extracellular space] ⇌ H+ [cytosol] + L-Malate [cytosol]
   Genes: SDU93079.1

130. D-Glucose-ABC transport (rxn05147_c0), EC 7.5.2.-
   H2O [cytosol] + ATP [cytosol] + D-Glucose [extracellular space] → ADP [cytosol] + Phosphate [cytosol] + D-Glucose [cytosol] + H+ [cytosol]
   Genes: SDU84927.1

131. Glucose dehydrogenase (ubiquinone-8 as acceptor) (periplasm) (rxn08608_c0)
   Ubiquinone-8 [extracellular space] + H2O [cytosol] + D-Glucose [cytosol] → Ubiquinol-8 [extracellular space] + H+ [cytosol] + GLCN [cytosol]
   Genes: SDU83468.1 or SDU95914.1

132. adenine transport in via proton symport (rxn05491_c0)
   Adenine [extracellular space] + H+ [extracellular space] ⇌ H+ [cytosol] + Adenine [cytosol]
   Genes: SDU99748.1

133. L-cystine transport via ABC system (rxn10415_c0), EC 3.A.1.3.-
   L-Cystine [extracellular space] + H2O [cytosol] + ATP [cytosol] ⇌ L-Cystine [cytosol] + ADP [cytosol] + Phosphate [cytosol] + H+ [cytosol]
   Genes: SDV07556.1 or SDV04872.1 or SDV07553.1 or SDV07547.1

134. TRANS-RXNAVI-26732 (rxn29769_c0)
   H2O [cytosol] + ATP [cytosol] + Glycerol [extracellular space] → ADP [cytosol] + Phosphate [cytosol] + H+ [cytosol] + Glycerol [cytosol]
   Genes: SDU91052.1 or SDU91033.1 or SDU91039.1 or SDU91065.1 or SDU91046.1

135. Adenosylcobalamin transport via ABC system (periplasm) (rxn08070_c0), EC 3.6.3.33
   Calomide [extracellular space] + H2O [cytosol] + ATP [cytosol] → ADP [cytosol] + Phosphate [cytosol] + H+ [cytosol] + Calomide [cytosol]
   Genes: SDV03957.1 or SDV03951.1 or SDV11775.1 or SDV03962.1

136. D-alanyl-D-alanine (DalaDala) transport via ABC system (periplasm) (rxn08098_c0), EC 3.6.3.23
   Ala-Ala [extracellular space] + H2O [cytosol] + ATP [cytosol] → ADP [cytosol] + Phosphate [cytosol] + H+ [cytosol] + Ala-Ala [cytosol]
   Genes: SDU82039.1 or SDU82020.1 or SDU82031.1 or SDU82048.1 or SDU82063.1 or SDU82012.1

137. ATP phosphohydrolase (ferric-ion-transporting) (rxn05195_c0), EC 3.6.3.30, 7.2.2.e
   H2O [cytosol] + ATP [cytosol] + fe3 [extracellular space] → ADP [cytosol] + Phosphate [cytosol] + H+ [cytosol] + fe3 [cytosol]

138. O2 transport via diffusion (rxn05468_c0)
   O2 [extracellular space] ⇌ O2 [cytosol]

139. Methanol diffusion (rxn10570_c0)
   Methanol [extracellular space] ⇌ Methanol [cytosol]

140. CO2 transporter via diffusion (rxn05467_c0)
   CO2 [extracellular space] ⇌ CO2 [cytosol]

141. Trimetaphosphate transport in via proton symport (rxn05722_c0)
   H+ [extracellular space] + Thiamine phosphate [extracellular space] → H+ [cytosol] + Thiamine phosphate [cytosol]

142. Biotin ABC transporter (rxn05223_c0)
   H2O [cytosol] + ATP [cytosol] + BIOT [extracellular space] → ADP [cytosol] + Phosphate [cytosol] + H+ [cytosol] + BIOT [cytosol]

143. Chloride/proton antiport (rxn08233_c0)
   H+ [cytosol] + 2 Cl- [extracellular space] → H+ [extracellular space] + 2 Cl- [cytosol]

144. succinate transport via proton symport (2 H) (rxn10154_c0)
   Succinate [extracellular space] + 2 H+ [extracellular space] → Succinate [cytosol] + 2 H+ [cytosol]

145. Na+/Proline-L symporter (rxn05221_c0)
   L-Proline [extracellular space] + Na+ [extracellular space] ⇌ L-Proline [cytosol] + Na+ [cytosol]
   Genes: SDV06631.1

146. L-proline transport via diffusion (extracellular to periplasm) (rxn09193_c0)
   L-Proline [cytosol] ⇌ L-Proline [extracellular space]
   Genes: SDU89311.1 or SDU89150.1 or SDV09151.1

147. nonpolar-amino-acid-transporting ATPase (rxn05165_c0), EC 3.6.3.22
   H2O [cytosol] + ATP [cytosol] + L-Proline [extracellular space] → ADP [cytosol] + Phosphate [cytosol] + H+ [cytosol] + L-Proline [cytosol]
   Genes: SDV07031.1 or SDU97746.1 or SDU97753.1 or SDU91820.1 or SDV07041.1 or SDV07036.1 or SDU97760.1

148. L-proline transport in via proton symport (rxn05638_c0)
   H+ [extracellular space] + L-Proline [extracellular space] ⇌ H+ [cytosol] + L-Proline [cytosol]
   Genes: SDU89311.1 or SDU89150.1 or SDV09151.1

149. Copper transport via ABC system (rxn10481_c0)
   Cu2+ [extracellular space] + H2O [cytosol] + ATP [cytosol] → Cu2+ [cytosol] + ADP [cytosol] + Phosphate [cytosol] + H+ [cytosol]
   Genes: SDV10122.1 or SDV00199.1 or SDU89748.1

150. Copper-transporting ATPase (rxn05528_c0), EC 3.6.3.-, 3.6.3.4, 3.A.3.-.-
   H2O [cytosol] + ATP [cytosol] + Cu2+ [cytosol] → ADP [cytosol] + Phosphate [cytosol] + Cu2+ [extracellular space] + H+ [cytosol]
   Genes: SDV10122.1 or SDV00199.1 or SDU89748.1

151. ATP phosphohydrolase (polar-amino-acid-importing) (rxn05151_c0), EC 3.6.3.21
   L-Lysine [extracellular space] + H2O [cytosol] + ATP [cytosol] → ADP [cytosol] + Phosphate [cytosol] + L-Lysine [cytosol] + H+ [cytosol]
   Genes: SDU82986.1

152. L-lysine transport out via proton antiport reversible (rxn05305_c0)
   L-Lysine [cytosol] + H+ [extracellular space] ⇌ L-Lysine [extracellular space] + H+ [cytosol]
   Genes: SDU92698.1 or SDU96453.1 or SDU83583.1 or SDV07340.1 or SDU90201.1 or SDV03677.1 or SDU93501.1

153. magnesium transport in/out via permease (no H+) (rxn05616_c0), EC 1.A.35.-.-
   Mg [cytosol] ⇌ Mg [extracellular space]
   Genes: SDU85185.1 or SDV00558.1 or SDV01029.1

154. Mg2+-importing ATPase (rxn08924_c0), EC 3.6.3.2, 7.2.2.m
   H2O [cytosol] + ATP [cytosol] + Mg [extracellular space] → ADP [cytosol] + Phosphate [cytosol] + H+ [cytosol] + Mg [cytosol]

Genes: SDU93079.1, SDU90567.1, SDU93210.1, SDV05547.1, SDU89340.1, SDU85756.1, SDU94519.1, SDU94526.1, SDV00489.1, SDU82986.1, SDU95572.1, SDU85316.1, SDU85323.1, SDU85330.1, SDU86722.1, SDV12422.1, SDV04281.1, SDV08337.1, SDV07588.1, SDV07579.1, SDV08340.1, SDV07617.1, SDV10122.1, SDU89748.1, SDU96600.1, SDU89843.1, SDU96607.1, SDU89855.1, SDU96613.1, SDU95691.1, SDV02542.1, SDV03562.1, SDU81889.1, SDV03615.1, SDV06631.1, SDV11780.1, SDV03957.1, SDV11775.1, SDV03951.1, SDV03962.1, SDU99748.1, SDU81904.1, SDU94096.1, SDV01535.1, SDU88192.1, SDU83468.1, SDU95914.1, SDV06073.1, SDV06078.1, SDV06066.1, SDV06068.1, SDV06061.1, SDV05812.1, SDV00199.1, SDV09799.1, SDV04911.1, SDV08160.1, SDV08155.1, SDU87473.1, SDV08150.1, SDU97469.1, SDU89447.1, SDU89576.1, SDU89455.1, SDU97476.1, SDU89569.1, SDV02606.1, SDV02625.1, SDV02612.1, SDV02619.1, SDV02599.1, SDU82039.1, SDU82020.1, SDU82031.1, SDU82048.1, SDU82063.1, SDU82012.1, SDU97884.1, SDU97547.1, SDU98833.1, SDV09583.1, SDU93515.1, SDU95761.1, SDU97870.1, SDU95768.1, SDU88381.1, SDU95774.1, SDU97865.1, SDU88366.1, SDU95786.1, SDU97637.1, SDU97599.1, SDV09935.1, SDV09940.1, SDV09927.1, SDV10464.1, SDV10460.1, SDU84054.1, SDV08570.1, SDV05519.1, SDU84850.1, SDU96007.1, SDU96809.1, SDV09164.1, SDV09156.1, SDU96821.1, SDU96815.1, SDV09160.1, SDV09168.1, SDU96803.1, SDV09343.1, SDV07276.1, SDV08332.1, SDV07583.1, SDV12426.1, SDV04110.1, SDU86847.1, SDV04127.1, SDU82170.1, SDU82179.1, SDV04116.1, SDV04122.1, SDV08188.1, SDV08314.1, SDV08852.1, SDV08306.1, SDV08844.1, SDV08319.1, SDV08847.1, SDU95880.1, SDU95866.1, SDU95873.1, SDU92884.1, SDU86084.1, SDV07031.1, SDU91820.1, SDV07041.1, SDV07036.1, SDV08053.1, SDV08062.1, SDV08058.1, SDV09985.1, SDV09990.1, SDU97267.1, SDV09981.1, SDV11264.1, SDV11268.1, SDU95678.1, SDV11259.1, SDV11254.1, SDU93137.1, SDV08232.1, SDU88373.1, SDU89965.1, SDV09976.1, SDV09972.1, SDU99882.1, SDU93961.1, SDU91163.1, SDU91108.1, SDU91178.1, SDU91140.1, SDU91152.1, SDU91171.1, SDU91127.1, SDU91120.1, SDU91101.1, SDU91134.1, SDU91157.1, SDU91114.1, SDU91146.1, SDU96541.1, SDV01186.1, SDV01179.1, SDU96537.1, SDU96529.1, SDV01172.1, SDU86625.1, SDU86610.1, SDU86632.1, SDU86618.1, SDU94475.1, SDU90023.1, SDU96950.1, SDV01231.1, SDU83635.1, SDU83648.1, SDU83642.1, SDU83653.1, SDV10492.1, SDV08484.1, SDU99243.1, SDU99230.1, SDU99237.1, SDU95860.1, SDU87384.1, SDU87390.1, SDV05054.1, SDV05428.1, SDU88550.1, SDV11801.1, SDV11805.1, SDV11810.1, SDV11815.1, SDU86810.1, SDU97746.1, SDU97753.1, SDU97760.1, SDU84804.1, SDV05678.1, SDV07672.1, SDV07668.1, SDV07662.1, SDU86704.1, SDV07676.1, SDU89311.1, SDU89150.1, SDV09151.1, SDV03086.1, SDV04248.1, SDU85639.1, SDU94544.1, SDU94538.1, SDU94551.1, SDU94532.1, SDV00518.1, SDV00506.1, SDU82234.1, SDV04895.1, SDV04889.1, SDV04900.1, SDU89077.1, SDU98192.1, SDU85185.1, SDV00558.1, SDV01029.1, SDU84311.1, SDV12019.1, SDV08196.1, SDV10743.1, SDV03635.1, SDU88894.1, SDU88909.1, SDU88930.1, SDU88901.1, SDV08523.1, SDV05628.1, SDV08383.1, SDV08388.1, SDV08374.1, SDV07538.1, SDV10691.1, SDU85620.1, SDU82566.1, SDU87422.1, SDU94910.1, SDV05651.1, SDU92698.1, SDU96453.1, SDU83583.1, SDV07340.1, SDU90201.1, SDV03677.1, SDU93501.1, SDU84927.1, SDV00512.1, SDV07556.1, SDV04872.1, SDV07553.1, SDV07547.1, SDU91052.1, SDU91033.1, SDU91039.1, SDU91065.1, SDU91046.1